Lactobacillus_brevis_EW_SEED_model (opencobra/COBRA.papers): Glutathione metabolism
Organism: Levilactobacillus brevis EW
3 reactions and 4 genes.
The model file names no subsystems; reactions are grouped by the subsystem or pathway that their identifiers have in BiGG, VMH, KEGG or MetaCyc, so a group may be only a fragment of its pathway.

1. L cysteinylglycine dipeptidase, EC 3.4.11.1, 3.4.11.2, 3.4.11.23
   H2O + Cys-Gly ⇌ Glycine + L-Cysteine  (cytosol_0)
   Genes: (LBLWJ_RS0109995 or LBLWJ_RS0110420) or LBLWJ_RS0102015

2. L-Glutamate:L-cysteine gamma-ligase (ADP-forming), EC 6.3.2.2
   ATP + L-Glutamate + L-Cysteine → ADP + Phosphate + H+ + gamma-Glutamylcysteine  (cytosol_0)
   Genes: LBLWJ_RS0112220

3. glutathione gamma glutamylaminopeptidase, EC 2.3.2.2, 3.4.19.13
   Cys-Gly + L-Glutamate → H2O + GSH  (cytosol_0)
   Genes: unknown gene

Genes: LBLWJ_RS0112220, LBLWJ_RS0109995, LBLWJ_RS0110420, LBLWJ_RS0102015